Propanoate metabolism in Tepidanaerobacter acetatoxydans (strain DSM 21804 / JCM 16047 / Re1)
Subsystem of Path2Models BMID000000140521, a genome-scale metabolic model of Tepidanaerobacter acetatoxydans (strain DSM 21804 / JCM 16047 / Re1). It holds 9 reactions and 12 genes.
The model assigns no subsystems; reactions are grouped by the KEGG pathway of their KEGG reaction, so a group may be only a fragment of its pathway. Arrows are two-way because the pipeline did not curate directions.

- succinyl-CoA(5-) <=> (R)-methylmalonyl-CoA(5-) in the intracellular. (R)-Methylmalonyl-CoA CoA-carbonylmutase (EC 5.4.99.2), encoded by TepRe1_1305 or TepRe1_1306.
- (R)-methylmalonyl-CoA(5-) <=> (S)-methylmalonyl-CoA(5-) in the intracellular. Methylmalonyl-CoA epimerase (EC 5.1.99.1), encoded by TepRe1_1308.
- methylglyoxal + phosphate <=> glycerone phosphate in the intracellular. glycerone-phosphate phosphate-lyase (methylglyoxal-forming) (EC 4.2.3.3), encoded by TepRe1_1787.
- acetate + propionyl-CoA(4-) <=> acetyl-CoA(4-) + propionate in the intracellular. Acetyl-CoA:propanoate CoA-transferase (EC 2.8.3.1), encoded by TepRe1_1826.
- ATP + propionate <=> propanoyl phosphate + ADP in the intracellular. ATP:propanoate phosphotransferase (EC 2.7.2.1, 2.7.2.15), encoded by TepRe1_1447.
- CoA + propanoyl phosphate <=> propionyl-CoA(4-) + phosphate in the intracellular. propanoyl-CoA:phosphate propanoyltransferase (EC 2.3.1.8, 2.3.1.n10), encoded by TepRe1_1448.
- formate + propionyl-CoA(4-) <=> CoA + 2-oxobutanoate in the intracellular. propanoyl-CoA:formate C-propanoyltransferase (EC 2.3.1.54), encoded by TepRe1_0044.
- 2 H(+) + CO(2) + 2 reduced ferredoxin + propionyl-CoA(4-) <=> CoA + 2-oxobutanoate + 2 oxidized ferredoxin in the intracellular. 2-oxobutanoate:ferredoxin 2-oxidoreductase (CoA-propanoylating) (EC 1.2.7.1, 1.2.7.2), encoded by TepRe1_2200 or TepRe1_2201 or TepRe1_2202 or TepRe1_2203.
- (S)-lactate + propionyl-CoA(4-) <=> lactoyl-CoA(4-) + propionate in the intracellular. lactoyl-CoA:propanoate CoA-transferase (EC 2.8.3.1), encoded by TepRe1_1826.

Genes: TepRe1_1305, TepRe1_1306, TepRe1_1308, TepRe1_1787, TepRe1_1826, TepRe1_1448, TepRe1_0044, TepRe1_1447, TepRe1_2200, TepRe1_2201, TepRe1_2202, TepRe1_2203